Butanoate metabolism in an organism or community that the file does not name
Subsystem of Model Exported from COBRA Toolbox (emilpaulitz/PCM), a genome-scale metabolic model of an organism or community that the file does not name. It holds 13 reactions and 4 genes.

reaction | equation | compartment | EC | gene rule | PMID
pyruvate:pyruvate acetaldehydetransferase (decarboxylating); | 2 Pyruvate + H+, proton -> 2-Acetolactate + CO2, carbon dioxide | chloroplast | 2.2.1.6 | ATN13_3G44290 | -
L-glutamate 1-carboxy-lyase (4-aminobutanoate-forming) | Glutamate + H+, proton -> 4-Aminobutanoate + CO2, carbon dioxide | chloroplast | - | - | -
4-aminobutanoate:2-oxoglutarate aminotransferase | alpha-Ketoglutarate, 2-Oxoglutarate + H+, proton + 4-Aminobutanoate -> Glutamate + Succinate semialdehyde | chloroplast | - | - | -
4-aminobutanoate:2-oxoglutarate aminotransferase (reversible) | Glutamate + Succinate semialdehyde -> alpha-Ketoglutarate, 2-Oxoglutarate + H+, proton + 4-Aminobutanoate | chloroplast | - | - | -
rxn02527 | NADH + H+, proton + Butanal -> 1-Butanol + NAD+ | chloroplast | - | ATN13_3G53950 | -
rxn02527 | NADH + H+, proton + Butanal -> 1-Butanol + NAD+ | chloroplast | - | ATN13_4G26920 | -
rxn02527 | NADH + H+, proton + Butanal -> 1-Butanol + NAD+ | chloroplast | - | ATN13_5G13700 | -
rxn02528 | NADPH + H+, proton + Butanal -> NADP+ + 1-Butanol | chloroplast | - | ATN13_3G53950 | -
rxn02528 | NADPH + H+, proton + Butanal -> NADP+ + 1-Butanol | chloroplast | - | ATN13_4G26920 | -
rxn02528 | NADPH + H+, proton + Butanal -> NADP+ + 1-Butanol | chloroplast | - | ATN13_5G13700 | -
succinate-semialdehyde:NAD+ oxidoreductase | H2O, water + Succinate semialdehyde + NAD+ -> NADH + Succinate + H+, proton | chloroplast | - | - | -
(S)-3-hydroxy-3-methylglutaryl-CoA acetoacetate-lyase (acetyl-CoA-forming) | (S)-3-Hydroxy-3-methylglutaryl-CoA -> [FA0705] CoA 2:0 [Acetyl coenzyme A] + 4 H+, proton + Acetoacetate | chloroplast | - | - | -
acetyl-CoA:acetoacetyl-CoA C-acetyltransferase (thioester-hydrolysing, carboxymethyl-forming) | H2O, water + [FA0705] CoA 2:0 [Acetyl coenzyme A] + Acetoacetyl-CoA -> (S)-3-Hydroxy-3-methylglutaryl-CoA + CoA | chloroplast | - | - | -